Oxford Tomato Core Model (taritkonuntakiet/dphil-fba-models): tetrahydrofolatebiosynthesisI
Organism: an organism or community that the file does not name
3 reactions.

reaction | equation | compartment | EC | gene rule | PMID
DIHYDROFOLATEREDUCT-RXN:Dihydrofolate reductase | NADPH + H+ + Dihydrofolate → Tetrahydrofolate + NADP | mitochondrion | 1.5.1.3 | - | -
GART-RXN:Phosphoribosylglycinamide formyltransferase | 10-FORMYL-THF + 0.58 5-PHOSPHO-RIBOSYL-GLYCINEAMIDE + 0.42 5-PHOSPHO-RIBOSYL-GLYCINEAMIDE → 5-P-RIBOSYL-N-FORMYLGLYCINEAMIDE + Tetrahydrofolate + 0.58 H+ | plastid | 2.1.2.2 | - | -
METHENYLTHFCYCLOHYDRO-RXN:Methenyltetrahydrofolate cyclohydrolase | H2O + 5-10-METHENYL-THF → 10-FORMYL-THF + H+ | cytoplasm | 3.5.4.9 | - | -